One subsystem of 2702.157 (emmamglass/Gardnerella_Pangenome), a genome-scale metabolic model of Gardnerella vaginalis: 12 reactions and 13 genes.
The model file names no subsystems; reactions are grouped by the subsystem or pathway that their identifiers have in BiGG, VMH, KEGG or MetaCyc, so a group may be only a fragment of its pathway.
The model names genes by KEGG entries, such as gva:HMPREF0424_1231. These are probably homologs, not this organism's own genes.

- L-Homoserine + NAD <-> L-Aspartate4-semialdehyde + NADH + H+ in the cytosol. Homoserine Dehydrogenase (EC 1.1.1.3), encoded by gva:HMPREF0424_1231.
- NADP + L-Homoserine <-> NADPH + H+ + L-Aspartate4-semialdehyde in the cytosol. Homoserine Dehydrogenase (EC 1.1.1.3), encoded by gva:HMPREF0424_1231.
- L-Glutamate + L-Aspartate4-semialdehyde <-> 2-Oxoglutarate + L-2,4-Diaminobutyrate in the cytosol. L-2,4-diaminobutyrate:2-oxoglutarate 4-aminotransferase (EC 2.6.1.-, 2.6.1.76), encoded by bps:BPSS1635.
- 4-Phospho-L-aspartate + NADPH + H+ <-> NADP + Phosphate + L-Aspartate4-semialdehyde in the cytosol. Aspartate-Semialdehyde Dehydrogenase (EC 1.2.1.11), encoded by gva:HMPREF0424_0130 or kci:CKCE_0405.
- ATP + L-Aspartate <-> ADP + 4-Phospho-L-aspartate in the cytosol. Aspartate Kinase (EC 2.7.2.4), encoded by gvg:HMPREF0421_20042 or blo:BL0493.
- Creatine + H2O -> Urea + Sarcosine in the cytosol. Creatine amidinohydrolase (EC 3.5.3.3), encoded by bph:Bphy_6284.
- ATP + L-Homoserine -> ADP + H+ + O-Phospho-L-homoserine in the cytosol. ATP:L-homoserine O-phosphotransferase (EC 2.7.1.39), encoded by gva:HMPREF0424_1230.
- O-Phospho-L-homoserine + H2O -> L-Threonine + Phosphate in the cytosol. O-Phospho-L-homoserine phospho-lyase (adding water) (EC 4.2.3.1, 4.2.99.2), encoded by gva:HMPREF0424_1019.
- phosphoserine + H2O -> Phosphate + L-Serine in the cytosol. L-O-Phosphoserine phosphohydrolase (EC 3.1.3.3), encoded by gva:HMPREF0424_0898.
- L-Serine + Indoleglycerol phosphate <-> H2O + L-Tryptophan + Glyceraldehyde3-phosphate in the cytosol. Tryptophan Synthase (EC 4.2.1.20), encoded by gva:HMPREF0424_1349.
- L-Serine -> NH3 + Pyruvate in the cytosol. L-Serine Ammonia-Lyase (EC 4.2.1.13, 4.3.1.17, 4.3.1.19), encoded by gva:HMPREF0424_0569.
- L-Serine + Tetrahydrofolate <-> H2O + Glycine + 5-10-Methylenetetrahydrofolate in the cytosol. 5,10-Methylenetetrahydrofolate:glycine hydroxymethyltransferase (EC 2.1.2.1), encoded by emt:CPZ25_004365.

Subsystem: Glycine, serine and threonine metabolism